One subsystem of KBase model GCF_000013205.1, a genome-scale metabolic model of Synechococcus sp. JA-3-3Ab: 13 reactions and 12 genes.
The model file names no subsystems; reactions are grouped by the subsystem or pathway that their identifiers have in BiGG, VMH, KEGG or MetaCyc, so a group may be only a fragment of its pathway.

1. 2-dehydro-3-deoxy-D-gluconate-6-phosphate D-glyceraldehyde-3-phosphate-lyase, EC 4.1.2.-, 4.1.2.14
   2-Keto-3-deoxy-6-phosphogluconate <=> Pyruvate + Glyceraldehyde3-phosphate  (cytosol)
   Genes: CYA_RS07670

2. sedoheptulose-7-phosphate:D-glyceraldehyde-3-phosphate glyceronetransferase, EC 2.2.1.2
   Glyceraldehyde3-phosphate + Sedoheptulose7-phosphate <=> D-fructose-6-phosphate + D-Erythrose4-phosphate  (cytosol)
   Genes: CYA_RS03400

3. 2-deoxy-D-ribose-5-phosphate acetaldehyde-lyase (D-glyceraldehyde-3-phosphate-forming), EC 4.1.2.4
   deoxyribose-5-phosphate <=> Acetaldehyde + Glyceraldehyde3-phosphate  (cytosol)
   Genes: CYA_RS06585

4. Sedoheptulose-7-phosphate:D-glyceraldehyde-3-phosphate glycolaldehyde transferase, EC 2.2.1.1
   Glyceraldehyde3-phosphate + Sedoheptulose7-phosphate <=> ribose-5-phosphate + D-Xylulose5-phosphate  (cytosol)
   Genes: CYA_RS11030

5. D-ribose-5-phosphate aldose-ketose-isomerase, EC 5.3.1.6
   ribose-5-phosphate <=> D-Ribulose5-phosphate  (cytosol)
   Genes: CYA_RS10930

6. D-Ribulose-5-phosphate 3-epimerase, EC 5.1.3.1
   D-Ribulose5-phosphate <=> D-Xylulose5-phosphate  (cytosol)
   Genes: CYA_RS00410

7. D-Xylulose 5-phosphate D-glyceraldehyde-3-phosphate-lyase (adding phosphate; acetyl-phosphate-forming), EC 4.1.2.22, 4.1.2.9
   Phosphate + D-Xylulose5-phosphate => H2O + Glyceraldehyde3-phosphate + Acetylphosphate  (cytosol)
   Genes: CYA_RS09345

8. ATP:D-ribose 5-phosphotransferase, EC 2.7.1.15
   ATP + D-Ribose <=> ADP + H+ + ribose-5-phosphate  (cytosol)
   Genes: CYA_RS10605

9. ATP:D-ribose-5-phosphate diphosphotransferase, EC 2.7.6.1
   ATP + ribose-5-phosphate <=> AMP + H+ + PRPP  (cytosol)
   Genes: CYA_RS13510

10. Deoxyribokinase, EC 2.7.1.15
   ADP + H+ + deoxyribose-5-phosphate <=> ATP + Thyminose  (cytosol)
   Genes: CYA_RS10605

11. beta-D-Glucose-6-phosphate:NADP+ 1-oxoreductase, EC 1.1.1.49
   NADP + beta-D-Glucose 6-phosphate <=> NADPH + H+ + 6-phospho-D-glucono-1-5-lactone  (cytosol)
   Genes: CYA_RS08015

12. 6-Phospho-D-glucono-1,5-lactone lactonohydrolase, EC 3.1.1.31
   H2O + 6-phospho-D-glucono-1-5-lactone => H+ + 6-Phospho-D-gluconate  (cytosol)
   Genes: CYA_RS05930

13. 6-Phospho-D-gluconate:NADP+ 2-oxidoreductase (decarboxylating), EC 1.1.1.351, 1.1.1.44
   NADP + 6-Phospho-D-gluconate => NADPH + CO2 + D-Ribulose5-phosphate  (cytosol)
   Genes: CYA_RS04430

Subsystem: Pentose phosphate pathway